Cardiolipin Biosynthesis CL(18:0/20:4(5Z,8Z,11Z,14Z)/20:5(5Z,8Z,11Z,14Z,17Z)/18:4(6Z,9Z,12Z,15Z)) (SMP0249850)

Organism: Homo sapiens
Category: Metabolite Pathway / Metabolic

Description:
Cardiolipin (CL) is an important component of the inner mitochondrial membrane where it constitutes about 20% of the total lipid composition. It is essential for the optimal function of numerous enzymes that are involved in mitochondrial energy metabolism (Wikipedia). Cardiolipin biosynthesis occurs mainly in the mitochondria, but there also exists an alternative synthesis route for CDP-diacylglycerol that takes place in the endoplasmic reticulum. This second route may supplement this pathway. All membrane-localized enzymes are coloured dark green in the image. First, dihydroxyacetone phosphate (or glycerone phosphate) from glycolysis is used by the cytosolic enzyme glycerol-3-phosphate dehydrogenase [NAD(+)] to synthesize sn-glycerol 3-phosphate. Second, the mitochondrial outer membrane enzyme glycerol-3-phosphate acyltransferase esterifies an acyl-group to the sn-1 position of sn-glycerol 3-phosphate to form 1-acyl-sn-glycerol 3-phosphate (lysophosphatidic acid or LPA). Third, the enzyme 1-acyl-sn-glycerol-3-phosphate acyltransferase converts LPA into phosphatidic acid (PA or 1,2-diacyl-sn-glycerol 3-phosphate) by esterifying an acyl-group to the sn-2 position of the glycerol backbone. PA is then transferred to the inner mitochondrial membrane to continue cardiolipin synthesis. Fourth, magnesium-dependent phosphatidate cytidylyltransferase catalyzes the conversion of PA into CDP-diacylglycerol. Fifth, CDP-diacylglycerol--glycerol-3-phosphate 3-phosphatidyltransferase synthesizes phosphatidylglycerophosphate (PGP). Sixth, phosphatidylglycerophosphatase and protein-tyrosine phosphatase dephosphorylates PGP to form phosphatidylglycerol (PG). Last, cardiolipin synthase catalyzes the synthesis of cardiolipin by transferring a phosphatidyl group from a second CDP-diacylglycerol to PG. It requires a divalent metal cation cofactor.

Reactions among these elements:
1. Dihydroxyacetone phosphate + NADH => Glycerol 3-phosphate + NAD; catalysed by Glycerol-3-phosphate dehydrogenase [NAD(+)], cytoplasmic (GPD1)
2. LysoPA(18:0/0:0) + Arachidonyl-CoA => PA(18:0/20:4(5Z,8Z,11Z,14Z)) + Coenzyme A; catalysed by 1-Acyl-sn-glycerol-3-phosphate acyltransferase epsilon (AGPAT5)
3. Cytidine triphosphate + PA(18:0/20:4(5Z,8Z,11Z,14Z)) => Pyrophosphate + CDP-DG(18:0/20:4(5Z,8Z,11Z,14Z)); catalysed by Phosphatidate cytidylyltransferase 2 (CDS2)
4. CDP-DG(18:0/20:4(5Z,8Z,11Z,14Z)) + Glycerol 3-phosphate => PGP(18:0/20:4(5Z,8Z,11Z,14Z)) + Cytidine monophosphate; catalysed by CDP-diacylglycerol--glycerol-3-phosphate 3-phosphatidyltransferase, mitochondrial (PGS1)

Proteins:
Glycerol-3-phosphate dehydrogenase [NAD(+)], cytoplasmic (GPD1, P21695); 1-Acyl-sn-glycerol-3-phosphate acyltransferase epsilon (AGPAT5, Q9NUQ2); Phosphatidate cytidylyltransferase 2 (CDS2, O95674); CDP-diacylglycerol--glycerol-3-phosphate 3-phosphatidyltransferase, mitochondrial (PGS1, Q32NB8); Phosphatidylglycerophosphatase and protein-tyrosine phosphatase 1 (PTPMT1, Q8WUK0); Cardiolipin synthase (CRLS1, Q9UJA2); Glycerol-3-phosphate acyltransferase

Genes in the diagram:
GPAM

Metabolites:
Arachidonyl-CoA; CDP-DG(18:0/20:4(5Z,8Z,11Z,14Z)); Coenzyme A; Cytidine monophosphate; Cytidine triphosphate; Dihydroxyacetone phosphate; Glycerol 3-phosphate; Heptadecanoyl-CoA; Hydrogen Ion; LysoPA(18:0/0:0); NAD; NADH; PA(18:0/20:4(5Z,8Z,11Z,14Z)); PG(16:0/16:0); PGP(18:0/20:4(5Z,8Z,11Z,14Z)); Phosphate; Pyrophosphate; Water

References:
PMID 16678169, PMID 21173190, PMID 22409430, PMID 16460752, PMID 24549054, PMID 7772607, PMID 14702039, PMID 17974005